Reactions with no subsystem in Pseudomonas stutzeri DSM 10701
Subsystem of Path2Models BMID000000142371, a genome-scale metabolic model of Pseudomonas stutzeri DSM 10701. It holds 20 reactions and 42 genes.

1. succinate:acceptor oxidoreductase, EC 1.3.99.1
   AH2 + fumarate(2-) <=> succinate(2-) + an oxidized electron acceptor  (intracellular)
   Genes: PSJM300_13450 or PSJM300_13455 or PSJM300_13460 or PSJM300_13465

2. O3-acetyl-L-serine:thiosulfate 2-amino-2-carboxyethyltransferase (reducing, L-cysteine-forming), EC 2.5.1.47, 2.5.1.49, 4.2.99.8
   H(+) + thioredoxin + trioxidosulfanidosulfate(1-) + O-acetyl-L-serine zwitterion <=> thioredoxin disulfide + acetate + L-cysteine zwitterion + HSO(3)(-)  (intracellular)
   Genes: PSJM300_08415 or PSJM300_12400 or PSJM300_02865

3. citrate oxaloacetate-lyase (forming acetate from the pro-S carboxymethyl group of citrate), EC 4.1.3.6
   citrate <=> acetate + oxaloacetate  (intracellular)
   Genes: PSJM300_06630 or PSJM300_13445

4. R05062, EC 1.1.2.8, 1.1.99.8
   prop-2-ynal + pyrroloquinoline quinol(3-) <=> prop-2-yn-1-ol + pyrroloquinoline quinone  (intracellular)
   Genes: PSJM300_09490

5. 2-Acetolactate pyruvate-lyase (carboxylating), EC 2.2.1.6
   pyruvate + 2-Hydroxyethyl-ThPP <=> H(+) + 2-acetyllactate + Thiamine diphosphate  (intracellular)
   Genes: PSJM300_04315 or PSJM300_04320 or PSJM300_13315

6. methanol:hydrogen-peroxide oxidoreductase, EC 1.11.1.21, 1.11.1.6, 1.11.1.7
   2 H2O + formaldehyde <=> methanol + hydrogen peroxide  (intracellular)
   Genes: PSJM300_16790 or PSJM300_18570 or PSJM300_19100

7. citrate hydroxymutase, EC 4.2.1.3
   isocitrate(3-) <=> citrate  (intracellular)
   Genes: PSJM300_10960 or PSJM300_11010 or PSJM300_11965

8. 2-oxoglutarate:[dihydrolipoyllysine-residue succinyltransferase]-lipoyllysine 2-oxidoreductase (decarboxylating, acceptor-succinylating), EC 1.2.4.2
   2 H(+) + 2-oxoglutarate + Enzyme N6-(lipoyl)lysine <=> CO(2) + [Dihydrolipoyllysine-residue succinyltransferase] S-succinyldihydrolipoyllysine  (intracellular)
   Genes: PSJM300_13470 or PSJM300_13475 or PSJM300_13480

9. pyruvate:NAD+ 2-oxidoreductase (CoA-acetylating), EC 1.2.1.-, 1.2.1.51, 1.2.4.1, 1.8.1.4, 2.3.1.12
   CoA + pyruvate + NAD(+) <=> NADH(2-) + CO(2) + acetyl-CoA(4-)  (intracellular)
   Genes: PSJM300_02120 or PSJM300_02125 or PSJM300_13480

10. Acetyl-CoA:carbon-dioxide ligase (ADP-forming), EC 6.4.1.2
   acetyl-CoA(4-) + Carboxybiotin-carboxyl-carrier protein <=> malonyl-CoA(5-) + Holo-[carboxylase]  (intracellular)
   Genes: PSJM300_04250 or PSJM300_04255 or PSJM300_07005 or PSJM300_13915

11. biotin-carboxyl-carrier-protein:carbon-dioxide ligase (ADP-forming), EC 6.3.4.14
   ATP + bicarbonate + Holo-[carboxylase] <=> Carboxybiotin-carboxyl-carrier protein + ADP + phosphate  (intracellular)
   Genes: PSJM300_04250 or PSJM300_04255 or PSJM300_07005 or PSJM300_13915

12. 2-Oxoglutarate dehydrogenase complex, EC 1.2.1.52, 1.2.4.2, 1.8.1.4, 2.3.1.61
   CoA + 2-oxoglutarate + NAD(+) <=> NADH(2-) + CO(2) + succinyl-CoA(5-)  (intracellular)
   Genes: PSJM300_13470 or PSJM300_13475 or PSJM300_13480

13. R09094
   H(+) + formate <=> CO(2) + H2  (intracellular)
   Genes: PSJM300_01150 or PSJM300_01155 or PSJM300_01160 or PSJM300_01165 or PSJM300_09535 or PSJM300_09545

14. RXN-13158.c, EC 1.1.1.85
   NAD(+) + (2R,3S)-3-isopropylmalate(2-) <=> NADH(2-) + CO(2) + 4-methyl-2-oxopentanoate  (intracellular)
   Genes: PSJM300_06980

15. 2-Propyn-1-al:NAD+ oxidoreductase, EC 1.2.1.3
   H2O + prop-2-ynal + NAD(+) <=> 2 H(+) + NADH(2-) + propynoate  (intracellular)
   Genes: PSJM300_06715 or PSJM300_10070 or PSJM300_11120

16. L-Histidinol:NAD+ oxidoreductase, EC 1.1.1.23
   3 H(+) + 2 NADH(2-) + L-histidine zwitterion <=> L-histidinol(1+) + H2O + 2 NAD(+)  (intracellular)
   Genes: PSJM300_03885

17. 3-isopropylmalate dehydratase, EC 4.2.1.33
   (2S)-2-isopropylmalate(2-) <=> (2R,3S)-3-isopropylmalate(2-)  (intracellular)
   Genes: PSJM300_06970 or PSJM300_06975

18. BIOMASS_REACTION
   glycine + L-tyrosine zwitterion + L-aspartate(1-) + L-lysinium(1+) + L-threonine zwitterion + L-isoleucine zwitterion + L-leucine zwitterion + L-valine zwitterion + L-argininium(1+) + L-asparagine zwitterion + glutamate(1-) + L-glutamine zwitterion + L-proline + L-histidine zwitterion + L-alanine zwitterion + L-serine + L-cysteine zwitterion + L-methionine zwitterion + L-phenylalanine + L-tryptophan zwitterion + AMP + GMP(3-) + CMP + UMP(2-) + dAMP + dGMP(2-) + dCMP(2-) + dTMP + glycogen + ATP => ADP + phosphate + biomass  (biomass)

19. R07465
   2-iminoacetate + C15815 + L-tyrosine zwitterion <=> 4-methyl-5-(2-phosphonatooxyethyl)thiazole(2-)  (intracellular)
   Genes: PSJM300_01535

20. R07464
   4-methyl-5-(2-phosphonatooxyethyl)thiazole(2-) <=> C15815 + 1-deoxy-D-xylulose 5-phosphate(2-) + L-tyrosine zwitterion  (intracellular)
   Genes: PSJM300_01535